Pentose phosphate pathway in an organism or community that the file does not name
Subsystem of CreolePotato (oquinterol/GEMs-Phureja-Creole), a genome-scale metabolic model of an organism or community that the file does not name. It holds 16 reactions and 40 genes.
The model file names no subsystems; reactions are grouped by the subsystem or pathway that their identifiers have in BiGG, VMH, KEGG or MetaCyc, so a group may be only a fragment of its pathway.

reaction | equation | compartment | EC | gene rule | PMID
rxn00770_c0: ATP:D-ribose-5-phosphate pyrophosphotransferase | ATP + ribose-5-phosphate <-> AMP + H+ + PRPP | cytosol | 2.7.6.1 | g137764.t1 or g166157.t1 or g167143.t1 or g98886.t1 or g99956.t1 | -
rxn00777_c0: D-Ribose-5-phosphate ketol-isomerase | ribose-5-phosphate <-> D-Ribulose5-phosphate | cytosol | 5.3.1.6 | RPS3a or RPS3a or g22799.t1 or g31652.t1 or RPS3a or g48278.t1 or g69703.t1 or g70170.t1 | -
rxn01115_c0: 6-Phospho-D-gluconate:NADP+ 2-oxidoreductase (decarboxylating) | NADP + 6-Phospho-D-gluconate <-> NADPH + CO2 + D-Ribulose5-phosphate | cytosol | 1.1.1.351, 1.1.1.44 | g189028.t1 or g47953.t1 or g69400.t1 | -
rxn01115_m0: 6-Phospho-D-gluconate:NADP+ 2-oxidoreductase (decarboxylating) | NADP + 6-Phospho-D-gluconate <-> NADPH + CO2 + D-Ribulose5-phosphate | m0 | 1.1.1.351, 1.1.1.44 | g189028.t1 or g47953.t1 or g69400.t1 | -
rxn01200_d0: Sedoheptulose-7-phosphate:D-glyceraldehyde-3-phosphate | Glyceraldehyde3-phosphate + Sedoheptulose7-phosphate <-> ribose-5-phosphate + D-Xylulose5-phosphate | d0 | 2.2.1.1 | g10346.t1 or g13310.t1 or TK or TK | -
rxn00770_d0: ATP:D-ribose-5-phosphate pyrophosphotransferase | ATP + ribose-5-phosphate <-> AMP + H+ + PRPP | d0 | 2.7.6.1 | g137764.t1 or g166157.t1 or g167143.t1 or g98886.t1 or g99956.t1 | -
rxn00777_d0: D-Ribose-5-phosphate ketol-isomerase | ribose-5-phosphate <-> D-Ribulose5-phosphate | d0 | 5.3.1.6 | RPS3a or RPS3a or g22799.t1 or g31652.t1 or RPS3a or g48278.t1 or g69703.t1 or g70170.t1 | -
rxn01115_d0: 6-Phospho-D-gluconate:NADP+ 2-oxidoreductase (decarboxylating) | NADP + 6-Phospho-D-gluconate <-> NADPH + CO2 + D-Ribulose5-phosphate | d0 | 1.1.1.351, 1.1.1.44 | g189028.t1 or g47953.t1 or g69400.t1 | -
rxn01116_d0: D-Ribulose-5-phosphate 3-epimerase | D-Ribulose5-phosphate <-> D-Xylulose5-phosphate | d0 | 5.1.3.1 | g100225.t1 or g100226.t1 or RPE or g69958.t1 or g70443.t1 or g99093.t1 or g99094.t1 | -
rxn15271_d0: D-Fructose 6-phosphate:D-glyceraldehyde-3-phosphate glycolaldehyde transferase | Glyceraldehyde3-phosphate + 6-O-phosphonato-beta-D-fructofuranose <-> D-Xylulose5-phosphate + D-Erythrose4-phosphate | d0 | 2.2.1.1 | g10346.t1 or g13310.t1 or TK or TK | -
rxn29919_d0: TRANSALDOL-RXN | Glyceraldehyde3-phosphate + Sedoheptulose7-phosphate <-> D-Erythrose4-phosphate + 6-O-phosphonato-beta-D-fructofuranose | d0 | 2.2.1.2 | g138106.t1 or g182336.t1 or g182906.t1 | -
rxn01275_c0: ATP:D-Gluconate 6-phosphotransferase | ATP + GLCN <-> ADP + H+ + 6-Phospho-D-gluconate | cytosol | 2.7.1.12 | g160367.t1 | -
rxn01476_c0: 6-Phospho-D-glucono-1,5-lactone lactonohydrolase | H2O + 6-phospho-D-glucono-1-5-lactone <-> H+ + 6-Phospho-D-gluconate | cytosol | 3.1.1.31 | g117100.t1 or g118244.t1 or g2496.t1 or g3543.t1 or g44994.t1 or g45979.t1 or g69278.t1 or g97907.t1 | -
rxn01975_c0: beta-D-Glucose-6-phosphate:NADP+ 1-oxoreductase | NADP + beta-D-Glucose 6-phosphate <-> NADPH + H+ + 6-phospho-D-glucono-1-5-lactone | cytosol | 1.1.1.49 | G6PD1 or G6PD4 or G6PD5 or G6PD3 or G6PD3 | -
rxn01975_d0: beta-D-Glucose-6-phosphate:NADP+ 1-oxoreductase | NADP + beta-D-Glucose 6-phosphate <-> NADPH + H+ + 6-phospho-D-glucono-1-5-lactone | d0 | 1.1.1.49 | G6PD1 or G6PD4 or G6PD5 or G6PD3 or G6PD3 | -
rxn01476_d0: 6-Phospho-D-glucono-1,5-lactone lactonohydrolase | H2O + 6-phospho-D-glucono-1-5-lactone <-> H+ + 6-Phospho-D-gluconate | d0 | 3.1.1.31 | g117100.t1 or g118244.t1 or g2496.t1 or g3543.t1 or g44994.t1 or g45979.t1 or g69278.t1 or g97907.t1 | -